# Integrated stress response (ISR) signaling pathway - Psychrobacillus sp. L3
KEGG pathway psyl04156
Organism: Psychrobacillus sp. L3 (Prokaryotes > Bacteria > Bacilli > Psychrobacillus)
Genes are placed on KEGG's reference pathway by orthology. The organism may not use every step.
Only part of this genome's gene assignments is listed here.
Class: Cellular Processes > Cell growth and death

[Genes]
  dnaK (ACEPXD_11560): molecular chaperone DnaK [K04043]
  groL (ACEPXD_16730): chaperonin GroEL [K04077; EC 5.6.1.7]
